Unconfirmed_Organism:_Acetitomaculum_ruminis_DSM_5522_SEED_model (opencobra/COBRA.papers): Galactose metabolism
Organism: Acetitomaculum ruminis DSM 5522
4 reactions and 5 genes.
The model file names no subsystems; reactions are grouped by the subsystem or pathway that their identifiers have in BiGG, VMH, KEGG or MetaCyc, so a group may be only a fragment of its pathway.

- ATP + D-Tagatose 6-phosphate <=> ADP + H+ + D-Tagatose 1,6-biphosphate in the cytosol_0. ATP:D-tagatose-6-phosphate 1-phosphotransferase (EC 2.7.1.11, 2.7.1.144, 2.7.1.56), encoded by BM153_RS04590.
- UDP-glucose <=> UDP-galactose in the cytosol_0. UDPglucose 4-epimerase (EC 5.1.3.2), encoded by BM153_RS06170 or BM153_RS11995.
- UDP-galactose <=> UDP-D-galacto-1,4-furanose in the cytosol_0. UDP-D-galactopyranose furanomutase (EC 5.4.99.9), encoded by BM153_RS02660.
- H2O + Melitose => D-Fructose + Melibiose in the cytosol_0. Raffinose fructohydrolase (EC 3.2.1.26), encoded by BM153_RS08455.

Genes: BM153_RS04590, BM153_RS06170, BM153_RS11995, BM153_RS02660, BM153_RS08455